ModelinRefCondition_trp_L_c (bgoli/cbmpy-dev): Valine, leucine, and isoleucine metabolism
Organism: an organism or community that the file does not name
14 reactions.
The model file names no subsystems; reactions are grouped by the subsystem or pathway that their identifiers have in BiGG, VMH, KEGG or MetaCyc, so a group may be only a fragment of its pathway.

- NAD+ + 3-Carboxy-2-hydroxy-4-methylpentanoate → H+ + NADH + 3-Carboxy-4-methyl-2-oxopentanoate in the cytosol. 3-isopropylmalate dehydrogenase reversible (EC 1.1.1.85), no gene assigned.
- H+ + 3-Carboxy-4-methyl-2-oxopentanoate → CO2 + 4-Methyl-2-oxopentanoate in the cytosol. 2-Oxo-4-methyl-3-carboxypentanoate decarboxylation (EC 1.1.1.85), no gene assigned.
- L-Glutamate + 4-Methyl-2-oxopentanoate → 2-Oxoglutarate + L-Leucine in the cytosol. leucine transaminase (irreversible) (EC 2.6.1.42, 2.6.1.6, 2.6.1.67), no gene assigned.
- 2-Oxoglutarate + L-Valine ⇌ L-Glutamate + 3-Methyl-2-oxobutanoate in the cytosol. valine transaminase (EC 2.6.1.42, 2.6.1.6), no gene assigned.
- H2O + Acetyl-CoA + 3-Methyl-2-oxobutanoate → H+ + CoA + 3-Carboxy-3-hydroxy-4-methylpentanoate in the cytosol. 2-isopropylmalate synthase (EC 2.3.3.13), no gene assigned.
- H2O + 2-Isopropylmaleate ⇌ 3-Carboxy-3-hydroxy-4-methylpentanoate in the cytosol. 2-isopropylmalate hydratase (EC 4.2.1.33), no gene assigned.
- 2-Oxoglutarate + L-Leucine ⇌ L-Glutamate + 4-Methyl-2-oxopentanoate in the cytosol. leucine transaminase (EC 2.6.1.42, 2.6.1.6, 2.6.1.67), no gene assigned.
- 2-Oxoglutarate + L-Isoleucine ⇌ L-Glutamate + (S)-3-Methyl-2-oxopentanoate in the cytosol. isoleucine transaminase (EC 2.6.1.42), no gene assigned.
- (R)-2,3-Dihydroxy-3-methylpentanoate → H2O + (S)-3-Methyl-2-oxopentanoate in the cytosol. Dihydroxy-acid dehydratase (2,3-dihydroxy-3-methylpentanoate) (EC 4.2.1.9), no gene assigned.
- H+ + 2 Pyruvate → CO2 + (S)-2-Acetolactate in the cytosol. acetolactate synthase (EC 2.2.1.6), no gene assigned.
- L-Threonine → Ammonium + 2-Oxobutanoate in the cytosol. L-threonine deaminase (EC 4.3.1.19), no gene assigned.
- H+ + Pyruvate + 2-Oxobutanoate → CO2 + (S)-2-Aceto-2-hydroxybutanoate in the cytosol. 2-aceto-2-hydroxybutanoate synthase (EC 2.2.1.6), no gene assigned.
- 3-Carboxy-2-hydroxy-4-methylpentanoate ⇌ H2O + 2-Isopropylmaleate in the cytosol. 3-isopropylmalate dehydratase (EC 4.2.1.33), no gene assigned.
- (R)-2,3-Dihydroxy-3-methylbutanoate → H2O + 3-Methyl-2-oxobutanoate in the cytosol. dihydroxy-acid dehydratase (2,3-dihydroxy-3-methylbutanoate) (EC 4.2.1.9), no gene assigned.